One subsystem of AGORA2 Acinetobacter baumannii Canada BC1, a genome-scale metabolic model of Acinetobacter baumannii Canada BC1, version 2.01: 181 reactions and 23 genes (part 1 of 2).

1. 14-methyl-hexa-decanoyl-ACP[acyl-carrier-protein] transferase, EC 2.3.1.180
   14-methyl-hexa-decanoyl-ACP + Coenzyme A <-> acyl carrier protein + fa12coa,Anteiso-C17:0 CoA Anteisoheptadecanoyl-CoA  (cytosol)
   Genes: ACINCANBC1_RS11105 or ACINCANBC1_RS06970

2. 2-methylbutanoyl-CoA[acyl-carrier-protein] transferase, EC 2.3.1.180
   2-methylbutanoyl-CoA(4-) + acyl carrier protein <-> 2-methylbutanoyl-ACP,2-methylbutyryl-ACP + Coenzyme A  (cytosol)
   Genes: ACINCANBC1_RS11105 or ACINCANBC1_RS06970

3. 12-methyl-tetra-decanoyl-ACP[acyl-carrier-protein] transferase, EC 2.3.1.180
   12-methyl-tetra-decanoyl-ACP + Coenzyme A <-> acyl carrier protein + fa4coa,Anteiso-C15:0 CoA Anteisopentadecanoyl-CoA  (cytosol)
   Genes: ACINCANBC1_RS11105 or ACINCANBC1_RS06970

4. 2-methylpropionyl-CoA[acyl-carrier-protein] transferase, EC 2.3.1.180
   acyl carrier protein + isobutyryl-CoA(4-) <-> 2-methylpropionyl-ACP,isobutyryl-ACP + Coenzyme A  (cytosol)
   Genes: ACINCANBC1_RS06970 or ACINCANBC1_RS11105

5. 14-methyl-pentadecanoyl-ACP[acyl-carrier-protein] transferase, EC 2.3.1.180
   14-methyl-pentadecanoyl-ACP + Coenzyme A <-> acyl carrier protein + fa6coa,Iso-C16:0 CoA Isohexadecanoyl-CoA  (cytosol)
   Genes: ACINCANBC1_RS11105 or ACINCANBC1_RS06970

6. 15-methyl-hexa-decanoyl-ACP[acyl-carrier-protein] transferase, EC 2.3.1.180
   15-methyl-hexa-decanoyl-ACP + Coenzyme A <-> acyl carrier protein + fa11coa, Iso-C17:0 CoA Isoheptadecanoyl-CoA  (cytosol)
   Genes: ACINCANBC1_RS11105 or ACINCANBC1_RS06970

7. 13-methyl-tetra-decanoyl-ACP[acyl-carrier-protein] transferase, EC 2.3.1.180
   13-methyl-tetra-decanoyl-ACP + Coenzyme A <-> acyl carrier protein + fa3coa,Iso-C15:0 CoA Isopentadecanoyl-CoA  (cytosol)
   Genes: ACINCANBC1_RS06970 or ACINCANBC1_RS11105

8. 12-methyl-tridecanoyl-ACP[acyl-carrier-protein] transferase, EC 2.3.1.180
   12-methyl-tridecanoyl-ACP + Coenzyme A <-> acyl carrier protein + fa1coa,Iso-C14:0 CoA Isotetradecanoyl-CoA  (cytosol)
   Genes: ACINCANBC1_RS11105 or ACINCANBC1_RS06970

9. 3-methylbutanoyl-CoA[acyl-carrier-protein] transferase, EC 2.3.1.180
   acyl carrier protein + Isovaleryl-CoA <-> 3-methylbutanoyl-ACP,isovaleryl-ACP + Coenzyme A  (cytosol)
   Genes: ACINCANBC1_RS11105 or ACINCANBC1_RS06970

10. hexadecanoyl-ACP[acyl-carrier-protein] transferase, EC 2.3.1.180
   Coenzyme A + Palmitoyl-ACP (n-C16:0ACP) <-> acyl carrier protein + Palmitoyl-CoA (n-C16:0CoA)  (cytosol)
   Genes: ACINCANBC1_RS11105 or ACINCANBC1_RS06970

11. stearyl-ACP[acyl-carrier-protein] transferase, EC 2.3.1.180
   Coenzyme A + Octadecanoyl-ACP (n-C18:0ACP) <-> acyl carrier protein + Stearoyl-CoA (n-C18:0CoA)  (cytosol)
   Genes: ACINCANBC1_RS06970 or ACINCANBC1_RS11105

12. tetradecanoyl-ACP[acyl-carrier-protein] transferase, EC 2.3.1.180
   Coenzyme A + Myristoyl-ACP (n-C14:0ACP) <-> acyl carrier protein + Tetradecanoyl-CoA (n-C14:0CoA)  (cytosol)
   Genes: ACINCANBC1_RS11105 or ACINCANBC1_RS06970

13. myristoyl-1-acylglycerol-3-phosphate O-acyltransferase, EC 2.3.1.51
   1-tetradecanoyl-sn-glycerol 3-phosphate + Tetradecanoyl-CoA (n-C14:0CoA) -> Coenzyme A + 1,2-ditetradecanoyl-sn-glycerol 3-phosphate  (cytosol)
   Genes: ACINCANBC1_RS16960 or ACINCANBC1_RS08905

14. CDP-diacylglycerol synthetase (n-C14:0), EC 2.7.7.41
   CTP + proton + 1,2-ditetradecanoyl-sn-glycerol 3-phosphate -> CDP-1,2-ditetradecanoylglycerol + Diphosphate  (cytosol)
   Genes: ACINCANBC1_RS17505

15. Phosphatidylglycerol synthase (n-C14:0), EC 2.7.8.5
   CDP-1,2-ditetradecanoylglycerol + Glycerol 3-phosphate -> CMP + proton + Phosphatidylglycerophosphate (ditetradecanoyl, n-C14:0)  (cytosol)
   Genes: ACINCANBC1_RS16480

16. phosphatidylglycerol phosphate phosphatase (n-C14:0), EC 3.1.3.27
   Water + Phosphatidylglycerophosphate (ditetradecanoyl, n-C14:0) -> Phosphatidylglycerol (ditetradecanoyl, n-C14:0) + hydrogenphosphate  (cytosol)
   Genes: ACINCANBC1_RS0104315

17. myristoyl-cardiolipin synthase, EC 2.7.8.-
   2 Phosphatidylglycerol (ditetradecanoyl, n-C14:0) <-> cardiolipin (tetratetradecanoyl, n-C14:0) + Glycerol  (cytosol)
   Genes: ACINCANBC1_RS16955 or ACINCANBC1_RS18310

18. palmitoyl-cardiolipin synthase, EC 2.7.8.-
   2 Phosphatidylglycerol (dihexadecanoyl, n-C16:0) <-> cardiolipin (tetrahexadecanoyl, n-C16:0) + Glycerol  (cytosol)
   Genes: ACINCANBC1_RS16955 or ACINCANBC1_RS18310

19. stearoyl-cardiolipin synthase, EC 2.7.8.-
   2 Phosphatidylglycerol (dioctadecanoyl, n-C18:0) <-> cardiolipin (tetraoctadecanoyl, n-C18:0) + Glycerol  (cytosol)
   Genes: ACINCANBC1_RS18310 or ACINCANBC1_RS16955

20. anteisopentadecanoyl-cardiolipin synthase, EC 2.7.8.-
   2 Phosphatidylglycerol (12-methyl-tetradecanoyl, anteiso-C15) <-> cardiolipin (12-methyl-tetradecanoyl, anteiso-C15) + Glycerol  (cytosol)
   Genes: ACINCANBC1_RS18310 or ACINCANBC1_RS16955

21. anteisoheptadecanoyl-cardiolipin synthase, EC 2.7.8.-
   2 Phosphatidylglycerol (14-methyl-hexadecanoyl, anteiso-C17) <-> cardiolipin (14-methyl-hexadecanoyl, anteiso-C17) + Glycerol  (cytosol)
   Genes: ACINCANBC1_RS18310 or ACINCANBC1_RS16955

22. isotetradecanoyl-cardiolipin synthase, EC 2.7.8.-
   2 Phosphatidylglycerol (12-methyltridecanoyl, iso-C14) <-> cardiolipin (12-methyl-tridecanoyl, iso-C14) + Glycerol  (cytosol)
   Genes: ACINCANBC1_RS18310 or ACINCANBC1_RS16955

23. isopentadecanoyl-cardiolipin synthase, EC 2.7.8.-
   2 Phosphatidylglycerol (13-methyltetradecanoyl, iso-C15) <-> cardiolipin (13-methyl-tetradecanoyl, iso-C15) + Glycerol  (cytosol)
   Genes: ACINCANBC1_RS18310 or ACINCANBC1_RS16955

24. isohexadecanoyl-cardiolipin synthase, EC 2.7.8.-
   2 Phosphatidylglycerol (14-methylpentadecanoyl, iso-C16) <-> cardiolipin (14-methyl-pentadecanoyl, iso-C16) + Glycerol  (cytosol)
   Genes: ACINCANBC1_RS16955 or ACINCANBC1_RS18310

25. isoheptadecanoyl-cardiolipin synthase, EC 2.7.8.-
   2 Phosphatidylglycerol (15-methyl-hexadecanoyl, iso-C17) <-> cardiolipin (15-methyl-hexadecanoyl, iso-C17) + Glycerol  (cytosol)
   Genes: ACINCANBC1_RS18310 or ACINCANBC1_RS16955

26. Glycerol Kinase, EC 2.7.1.30
   ATP + Glycerol -> ADP + Glycerol 3-phosphate + proton  (cytosol)
   Genes: ACINCANBC1_RS11285

27. glycerol-3-phosphate acyltransferase (C12:0), EC 2.3.1.15
   Dodecanoyl-ACP (n-C12:0ACP) + Glycerol 3-phosphate -> 1-acyl-sn-glycerol 3-phosphate(2-) + acyl carrier protein  (cytosol)
   Genes: ACINCANBC1_RS12020

28. 1-tetradecanoyl-sn-glycerol 3-phosphate O-acyltransferase (n-C12:0), EC 2.3.1.51
   1-acyl-sn-glycerol 3-phosphate(2-) + Dodecanoyl-ACP (n-C12:0ACP) -> acyl carrier protein + 1,2-didodecanoyl-sn-glycerol 3-phosphate  (cytosol)
   Genes: ACINCANBC1_RS08905 or ACINCANBC1_RS16960

29. CDP-diacylglycerol synthetase (n-C12:0), EC 2.7.7.41
   CTP + proton + 1,2-didodecanoyl-sn-glycerol 3-phosphate -> CDP-1,2-didodecanoylglycerol + Diphosphate  (cytosol)
   Genes: ACINCANBC1_RS17505

30. Phosphatidylglycerol synthase (n-C12:0), EC 2.7.8.5
   CDP-1,2-didodecanoylglycerol + Glycerol 3-phosphate -> CMP + proton + Phosphatidylglycerophosphate (didodecanoyl, n-C12:0)  (cytosol)
   Genes: ACINCANBC1_RS16480

31. phosphatidylglycerol phosphate phosphatase (n-C14:0), EC 3.1.3.27
   Water + Phosphatidylglycerophosphate (didodecanoyl, n-C12:0) -> Phosphatidylglycerol (didodecanoyl, n-C12:0) + hydrogenphosphate  (cytosol)
   Genes: ACINCANBC1_RS0104315

32. Phosphatidylserine syntase (n-C12:0), EC 2.7.8.8
   CDP-1,2-didodecanoylglycerol + L-serine -> CMP + proton + phosphatidylserine (didodecanoyl, n-C12:0)  (cytosol)
   Genes: ACINCANBC1_RS11640

33. Phosphatidylserine decarboxylase (n-C12:0), EC 4.1.1.65
   proton + phosphatidylserine (didodecanoyl, n-C12:0) -> Carbon dioxide + phosphatidylethanolamine (didodecanoyl, n-C12:0)  (cytosol)
   Genes: ACINCANBC1_RS09595

34. Lysophospholipase L1 (2-acylglycerophosphotidate, n-C12:0), EC 3.1.1.5
   1-acyl-sn-glycerol 3-phosphate(2-) + Water -> laurate + Glycerol 3-phosphate + proton  (cytosol)
   Genes: ACINCANBC1_RS23190 or ACINCANBC1_RS17740 or ACINCANBC1_RS22070 or ACINCANBC1_RS13645

35. glycerol-3-phosphate acyltransferase (C14:0), EC 2.3.1.15
   Glycerol 3-phosphate + Myristoyl-ACP (n-C14:0ACP) -> 1-tetradecanoyl-sn-glycerol 3-phosphate + acyl carrier protein  (cytosol)
   Genes: ACINCANBC1_RS12020

36. 1-tetradecanoyl-sn-glycerol 3-phosphate O-acyltransferase (n-C14:0), EC 2.3.1.51
   1-tetradecanoyl-sn-glycerol 3-phosphate + Myristoyl-ACP (n-C14:0ACP) -> acyl carrier protein + 1,2-ditetradecanoyl-sn-glycerol 3-phosphate  (cytosol)
   Genes: ACINCANBC1_RS16960 or ACINCANBC1_RS08905

37. Lysophospholipase L1 (2-acylglycerophosphotidate, n-C14:0), EC 3.1.1.5
   1-tetradecanoyl-sn-glycerol 3-phosphate + Water -> Glycerol 3-phosphate + proton + tetradecanoate (n-C14:0)  (cytosol)
   Genes: ACINCANBC1_RS13645 or ACINCANBC1_RS23190 or ACINCANBC1_RS22070 or ACINCANBC1_RS17740

38. glycerol-3-phosphate acyltransferase (C14:1), EC 2.3.1.15
   Glycerol 3-phosphate + cis-tetradec-7-enoyl-[acyl-carrier protein] (n-C14:1) -> 1-tetradec-7-enoyl-sn-glycerol 3-phosphate + acyl carrier protein  (cytosol)
   Genes: ACINCANBC1_RS12020

39. 1-tetradec-7-enoyl-sn-glycerol 3-phosphate O-acyltransferase (n-C14:1), EC 2.3.1.51
   1-tetradec-7-enoyl-sn-glycerol 3-phosphate + cis-tetradec-7-enoyl-[acyl-carrier protein] (n-C14:1) -> acyl carrier protein + 1,2-ditetradec-7-enoyl-sn-glycerol 3-phosphate  (cytosol)
   Genes: ACINCANBC1_RS16960 or ACINCANBC1_RS08905

40. CDP-diacylglycerol synthetase (n-C14:1), EC 2.7.7.41
   CTP + proton + 1,2-ditetradec-7-enoyl-sn-glycerol 3-phosphate -> CDP-1,2-ditetradec-7-enoylglycerol + Diphosphate  (cytosol)
   Genes: ACINCANBC1_RS17505

41. Phosphatidylglycerol synthase (n-C14:1), EC 2.7.8.5
   CDP-1,2-ditetradec-7-enoylglycerol + Glycerol 3-phosphate -> CMP + proton + Phosphatidylglycerophosphate (ditetradec-7-enoyl, n-C14:1)  (cytosol)
   Genes: ACINCANBC1_RS16480

42. phosphatidylglycerol phosphate phosphatase (n-C14:1), EC 3.1.3.27
   Water + Phosphatidylglycerophosphate (ditetradec-7-enoyl, n-C14:1) -> Phosphatidylglycerol (ditetradec-7-enoyl, n-C14:1) + hydrogenphosphate  (cytosol)
   Genes: ACINCANBC1_RS0104315

43. Phosphatidylserine syntase (n-C14:1), EC 2.7.8.8
   CDP-1,2-ditetradec-7-enoylglycerol + L-serine -> CMP + proton + phosphatidylserine (ditetradec-7-enoyl, n-C14:1)  (cytosol)
   Genes: ACINCANBC1_RS11640

44. Phosphatidylserine decarboxylase (n-C14:1), EC 4.1.1.65
   proton + phosphatidylserine (ditetradec-7-enoyl, n-C14:1) -> Carbon dioxide + phosphatidylethanolamine (ditetradec-7-enoyl, n-C14:1)  (cytosol)
   Genes: ACINCANBC1_RS09595

45. Lysophospholipase L1 (2-acylglycerophosphotidate, n-C14:1), EC 3.1.1.5
   1-tetradec-7-enoyl-sn-glycerol 3-phosphate + Water -> Glycerol 3-phosphate + proton + tetradecenoate (n-C14:1)  (cytosol)
   Genes: ACINCANBC1_RS13645 or ACINCANBC1_RS22070 or ACINCANBC1_RS23190 or ACINCANBC1_RS17740

46. glycerol-3-phosphate acyltransferase (C16:0), EC 2.3.1.15
   Glycerol 3-phosphate + Palmitoyl-ACP (n-C16:0ACP) -> 1-hexadecanoyl-sn-glycerol 3-phosphate + acyl carrier protein  (cytosol)
   Genes: ACINCANBC1_RS12020

47. palmitoyl-1-acylglycerol-3-phosphate O-acyltransferase, EC 2.3.1.51
   1-hexadecanoyl-sn-glycerol 3-phosphate + Palmitoyl-CoA (n-C16:0CoA) -> Coenzyme A + 1,2-dihexadecanoyl-sn-glycerol 3-phosphate  (cytosol)
   Genes: ACINCANBC1_RS08905 or ACINCANBC1_RS16960

48. CDP-diacylglycerol synthetase (n-C16:0), EC 2.7.7.41
   CTP + proton + 1,2-dihexadecanoyl-sn-glycerol 3-phosphate -> CDP-1,2-dihexadecanoylglycerol + Diphosphate  (cytosol)
   Genes: ACINCANBC1_RS17505

49. Phosphatidylglycerol synthase (n-C16:0), EC 2.7.8.5
   CDP-1,2-dihexadecanoylglycerol + Glycerol 3-phosphate -> CMP + proton + Phosphatidylglycerophosphate (dihexadecanoyl, n-C16:0)  (cytosol)
   Genes: ACINCANBC1_RS16480

50. phosphatidylglycerol phosphate phosphatase (n-C16:0), EC 3.1.3.27
   Water + Phosphatidylglycerophosphate (dihexadecanoyl, n-C16:0) -> Phosphatidylglycerol (dihexadecanoyl, n-C16:0) + hydrogenphosphate  (cytosol)
   Genes: ACINCANBC1_RS0104315

51. Phosphatidylserine syntase (n-C16:0), EC 2.7.8.8
   CDP-1,2-dihexadecanoylglycerol + L-serine -> CMP + proton + phosphatidylserine (dihexadecanoyl, n-C16:0)  (cytosol)
   Genes: ACINCANBC1_RS11640

52. Phosphatidylserine decarboxylase (n-C16:0), EC 4.1.1.65
   proton + phosphatidylserine (dihexadecanoyl, n-C16:0) -> Carbon dioxide + phosphatidylethanolamine (dihexadecanoyl, n-C16:0)  (cytosol)
   Genes: ACINCANBC1_RS09595

53. 1-hexadecanoyl-sn-glycerol 3-phosphate O-acyltransferase (n-C16:0), EC 2.3.1.51
   1-hexadecanoyl-sn-glycerol 3-phosphate + Palmitoyl-ACP (n-C16:0ACP) -> acyl carrier protein + 1,2-dihexadecanoyl-sn-glycerol 3-phosphate  (cytosol)
   Genes: ACINCANBC1_RS08905 or ACINCANBC1_RS16960

54. Lysophospholipase L1 (2-acylglycerophosphotidate, n-C16:0), EC 3.1.1.5
   1-hexadecanoyl-sn-glycerol 3-phosphate + Water -> Glycerol 3-phosphate + proton + Hexadecanoate (n-C16:0)  (cytosol)
   Genes: ACINCANBC1_RS17740 or ACINCANBC1_RS23190 or ACINCANBC1_RS22070 or ACINCANBC1_RS13645

55. glycerol-3-phosphate acyltransferase (C16:1), EC 2.3.1.15
   Glycerol 3-phosphate + cis-hexadec-9-enoyl-[acyl-carrier protein] (n-C16:1) -> 1-hexadec-9-enoyl-sn-glycerol 3-phosphate + acyl carrier protein  (cytosol)
   Genes: ACINCANBC1_RS12020

56. 1-hexadec-7-enoyl-sn-glycerol 3-phosphate O-acyltransferase (n-C16:1), EC 2.3.1.51
   1-hexadec-9-enoyl-sn-glycerol 3-phosphate + cis-hexadec-9-enoyl-[acyl-carrier protein] (n-C16:1) -> acyl carrier protein + 1,2-dihexadec-9-enoyl-sn-glycerol 3-phosphate  (cytosol)
   Genes: ACINCANBC1_RS16960 or ACINCANBC1_RS08905

57. CDP-diacylglycerol synthetase (n-C16:1), EC 2.7.7.41
   CTP + proton + 1,2-dihexadec-9-enoyl-sn-glycerol 3-phosphate -> CDP-1,2-dihexadec-9-enoylglycerol + Diphosphate  (cytosol)
   Genes: ACINCANBC1_RS17505

58. Phosphatidylglycerol synthase (n-C16:1), EC 2.7.8.5
   CDP-1,2-dihexadec-9-enoylglycerol + Glycerol 3-phosphate -> CMP + proton + Phosphatidylglycerophosphate (dihexadec-9-enoyl, n-C16:1)  (cytosol)
   Genes: ACINCANBC1_RS16480

59. phosphatidylglycerol phosphate phosphatase (n-C16:1), EC 3.1.3.27
   Water + Phosphatidylglycerophosphate (dihexadec-9-enoyl, n-C16:1) -> Phosphatidylglycerol (dihexadec-9-enoyl, n-C16:1) + hydrogenphosphate  (cytosol)
   Genes: ACINCANBC1_RS0104315

60. Phosphatidylserine syntase (n-C16:1), EC 2.7.8.8
   CDP-1,2-dihexadec-9-enoylglycerol + L-serine -> CMP + proton + phosphatidylserine (dihexadec-9-enoyl, n-C16:1)  (cytosol)
   Genes: ACINCANBC1_RS11640

61. Phosphatidylserine decarboxylase (n-C16:1), EC 4.1.1.65
   proton + phosphatidylserine (dihexadec-9-enoyl, n-C16:1) -> Carbon dioxide + phosphatidylethanolamine (dihexadec-9enoyl, n-C16:1)  (cytosol)
   Genes: ACINCANBC1_RS09595

62. Lysophospholipase L1 (2-acylglycerophosphotidate, n-C16:1), EC 3.1.1.5
   1-hexadec-9-enoyl-sn-glycerol 3-phosphate + Water -> Glycerol 3-phosphate + proton + Hexadecenoate (n-C16:1)  (cytosol)
   Genes: ACINCANBC1_RS23190 or ACINCANBC1_RS22070 or ACINCANBC1_RS17740 or ACINCANBC1_RS13645

63. glycerol-3-phosphate acyltransferase (C18:0), EC 2.3.1.15
   Glycerol 3-phosphate + Octadecanoyl-ACP (n-C18:0ACP) -> 1-octadecanoyl-sn-glycerol 3-phosphate + acyl carrier protein  (cytosol)
   Genes: ACINCANBC1_RS12020

64. stearoyl-1-acylglycerol-3-phosphate O-acyltransferase, EC 2.3.1.51
   1-octadecanoyl-sn-glycerol 3-phosphate + Stearoyl-CoA (n-C18:0CoA) -> Coenzyme A + 1,2-dioctadecanoyl-sn-glycerol 3-phosphate  (cytosol)
   Genes: ACINCANBC1_RS08905 or ACINCANBC1_RS16960

65. CDP-diacylglycerol synthetase (n-C18:0), EC 2.7.7.41
   CTP + proton + 1,2-dioctadecanoyl-sn-glycerol 3-phosphate -> CDP-1,2-dioctadecanoylglycerol + Diphosphate  (cytosol)
   Genes: ACINCANBC1_RS17505

66. Phosphatidylglycerol synthase (n-C18:0), EC 2.7.8.5
   CDP-1,2-dioctadecanoylglycerol + Glycerol 3-phosphate -> CMP + proton + Phosphatidylglycerophosphate (dioctadecanoyl, n-C18:0)  (cytosol)
   Genes: ACINCANBC1_RS16480

67. phosphatidylglycerol phosphate phosphatase (n-C18:0), EC 3.1.3.27
   Water + Phosphatidylglycerophosphate (dioctadecanoyl, n-C18:0) -> Phosphatidylglycerol (dioctadecanoyl, n-C18:0) + hydrogenphosphate  (cytosol)
   Genes: ACINCANBC1_RS0104315

68. Phosphatidylserine syntase (n-C18:0), EC 2.7.8.8
   CDP-1,2-dioctadecanoylglycerol + L-serine -> CMP + proton + phosphatidylserine (dioctadecanoyl, n-C18:0)  (cytosol)
   Genes: ACINCANBC1_RS11640

69. Phosphatidylserine decarboxylase (n-C18:0), EC 4.1.1.65
   proton + phosphatidylserine (dioctadecanoyl, n-C18:0) -> Carbon dioxide + phosphatidylethanolamine (dioctadecanoyl, n-C18:0)  (cytosol)
   Genes: ACINCANBC1_RS09595

70. 1-octadecanoyl-sn-glycerol 3-phosphate O-acyltransferase (n-C18:0), EC 2.3.1.51
   1-octadecanoyl-sn-glycerol 3-phosphate + Octadecanoyl-ACP (n-C18:0ACP) -> acyl carrier protein + 1,2-dioctadecanoyl-sn-glycerol 3-phosphate  (cytosol)
   Genes: ACINCANBC1_RS16960 or ACINCANBC1_RS08905

71. Lysophospholipase L1 (2-acylglycerophosphotidate, n-C18:0), EC 3.1.1.5
   1-octadecanoyl-sn-glycerol 3-phosphate + Water -> Glycerol 3-phosphate + proton + octadecanoate (n-C18:0)  (cytosol)
   Genes: ACINCANBC1_RS22070 or ACINCANBC1_RS23190 or ACINCANBC1_RS17740 or ACINCANBC1_RS13645

72. glycerol-3-phosphate acyltransferase (C18:1), EC 2.3.1.15
   Glycerol 3-phosphate + cis-octadec-11-enoyl-[acyl-carrier protein] (n-C18:1) -> 1-octadec-11-enoyl-sn-glycerol 3-phosphate + acyl carrier protein  (cytosol)
   Genes: ACINCANBC1_RS12020

73. 1-octadec-7-enoyl-sn-glycerol 3-phosphate O-acyltransferase (n-C18:1), EC 2.3.1.51
   1-octadec-11-enoyl-sn-glycerol 3-phosphate + cis-octadec-11-enoyl-[acyl-carrier protein] (n-C18:1) -> acyl carrier protein + 1,2-dioctadec-11-enoyl-sn-glycerol 3-phosphate  (cytosol)
   Genes: ACINCANBC1_RS08905 or ACINCANBC1_RS16960

74. CDP-diacylglycerol synthetase (n-C18:1), EC 2.7.7.41
   CTP + proton + 1,2-dioctadec-11-enoyl-sn-glycerol 3-phosphate -> CDP-1,2-dioctadec-11-enoylglycerol + Diphosphate  (cytosol)
   Genes: ACINCANBC1_RS17505

75. Phosphatidylglycerol synthase (n-C18:1), EC 2.7.8.5
   CDP-1,2-dioctadec-11-enoylglycerol + Glycerol 3-phosphate -> CMP + proton + Phosphatidylglycerophosphate (dioctadec-11-enoyl, n-C18:1)  (cytosol)
   Genes: ACINCANBC1_RS16480

76. phosphatidylglycerol phosphate phosphatase (n-C18:1), EC 3.1.3.27
   Water + Phosphatidylglycerophosphate (dioctadec-11-enoyl, n-C18:1) -> Phosphatidylglycerol (dioctadec-11-enoyl, n-C18:1) + hydrogenphosphate  (cytosol)
   Genes: ACINCANBC1_RS0104315

77. Phosphatidylserine syntase (n-C18:1), EC 2.7.8.8
   CDP-1,2-dioctadec-11-enoylglycerol + L-serine -> CMP + proton + phosphatidylserine (dioctadec-11-enoyl, n-C18:1)  (cytosol)
   Genes: ACINCANBC1_RS11640

78. Phosphatidylserine decarboxylase (n-C18:1), EC 4.1.1.65
   proton + phosphatidylserine (dioctadec-11-enoyl, n-C18:1) -> Carbon dioxide + phosphatidylethanolamine (dioctadec-11-enoyl, n-C18:1)  (cytosol)
   Genes: ACINCANBC1_RS09595

79. Lysophospholipase L1 (2-acylglycerophosphotidate, n-C18:1), EC 3.1.1.5
   1-octadec-11-enoyl-sn-glycerol 3-phosphate + Water -> Glycerol 3-phosphate + proton + octadecenoate (n-C18:1)  (cytosol)
   Genes: ACINCANBC1_RS23190 or ACINCANBC1_RS22070 or ACINCANBC1_RS17740 or ACINCANBC1_RS13645

80. anteisopentadecanoyl-glycerol-3-phosphate O-acyltransferase, EC 2.3.1.15
   fa4coa,Anteiso-C15:0 CoA Anteisopentadecanoyl-CoA + Glycerol 3-phosphate + proton -> 1-anteisopentadecanoyl-sn-glycerol 3-phosphate (12-methyl-tetradecanoyl, anteiso-C15) + Coenzyme A  (cytosol)
   Genes: ACINCANBC1_RS12020

81. anteisopentadecanoyl-1-acylglycerol-3-phosphate O-acyltransferase, EC 2.3.1.51
   1-anteisopentadecanoyl-sn-glycerol 3-phosphate (12-methyl-tetradecanoyl, anteiso-C15) + fa4coa,Anteiso-C15:0 CoA Anteisopentadecanoyl-CoA -> Coenzyme A + proton + 1,2-dianteisopentadecanoyl-sn-glycerol 3-phosphate (12-methyl-tetradecanoyl, anteiso-C15)  (cytosol)
   Genes: ACINCANBC1_RS08905 or ACINCANBC1_RS16960

82. anteisopentadecanoyl-phosphatidate cytidylyltransferase, EC 2.7.7.41
   CTP + proton + 1,2-dianteisopentadecanoyl-sn-glycerol 3-phosphate (12-methyl-tetradecanoyl, anteiso-C15) -> CDP-1,2-dianteisopentadecanoylglycerol (12-methyl-tetradecanoyl, anteiso-C15) + Diphosphate  (cytosol)
   Genes: ACINCANBC1_RS17505

83. anteisopentadecanoyl-CDPdiacylglycerolsn-glycerol-3-phosphate 3-phosphatidyltransferase, EC 2.7.8.5
   CDP-1,2-dianteisopentadecanoylglycerol (12-methyl-tetradecanoyl, anteiso-C15) + Glycerol 3-phosphate -> CMP + proton + Phosphatidylglycerophosphate (12-methyl-tetradecanoyl, anteiso-C15)  (cytosol)
   Genes: ACINCANBC1_RS16480

84. anteisopentadecanoyl-Phosphatidylglycerophosphate phosphohydrolase, EC 3.1.3.27
   Water + Phosphatidylglycerophosphate (12-methyl-tetradecanoyl, anteiso-C15) -> Phosphatidylglycerol (12-methyl-tetradecanoyl, anteiso-C15) + hydrogenphosphate  (cytosol)
   Genes: ACINCANBC1_RS0104315

85. anteisopentadecanoyl-CDPdiacylglycerol-serine O-phosphatidyltransferase, EC 2.7.8.8
   CDP-1,2-dianteisopentadecanoylglycerol (12-methyl-tetradecanoyl, anteiso-C15) + L-serine -> CMP + proton + Phosphatidylserine (12-methyl-tetradecanoyl, anteiso-C15)  (cytosol)
   Genes: ACINCANBC1_RS11640

86. anteisopentadecanoyl-phosphatidylserine decarboxylase, EC 4.1.1.65
   proton + Phosphatidylserine (12-methyl-tetradecanoyl, anteiso-C15) -> Carbon dioxide + Phosphatidylethanolamine (12-methyl-tetradecanoyl, anteiso-C15)  (cytosol)
   Genes: ACINCANBC1_RS09595

87. anteisoheptadecanoyl-glycerol-3-phosphate O-acyltransferase, EC 2.3.1.15
   fa12coa,Anteiso-C17:0 CoA Anteisoheptadecanoyl-CoA + Glycerol 3-phosphate -> 1-anteisoheptadecanoyl-sn-glycerol 3-phosphate (14-methyl-hexadecanoyl, anteiso-C17) + Coenzyme A  (cytosol)
   Genes: ACINCANBC1_RS12020

88. anteisoheptadecanoyl-1-acylglycerol-3-phosphate O-acyltransferase, EC 2.3.1.51
   1-anteisoheptadecanoyl-sn-glycerol 3-phosphate (14-methyl-hexadecanoyl, anteiso-C17) + fa12coa,Anteiso-C17:0 CoA Anteisoheptadecanoyl-CoA -> Coenzyme A + 1,2-dianteisoheptadecanoyl-sn-glycerol 3-phosphate (14-methyl-hexadecanoyl, anteiso-C17)  (cytosol)
   Genes: ACINCANBC1_RS16960 or ACINCANBC1_RS08905

89. anteisoheptadecanoyl-phosphatidate cytidylyltransferase, EC 2.7.7.41
   CTP + proton + 1,2-dianteisoheptadecanoyl-sn-glycerol 3-phosphate (14-methyl-hexadecanoyl, anteiso-C17) -> CDP-1,2-dianteisoheptadecanoylglycerol (14-methyl-hexadecanoyl, anteiso-C17) + Diphosphate  (cytosol)
   Genes: ACINCANBC1_RS17505

90. anteisoheptadecanoyl-CDPdiacylglycerolsn-glycerol-3-phosphate 3-phosphatidyltransferase, EC 2.7.8.5
   CDP-1,2-dianteisoheptadecanoylglycerol (14-methyl-hexadecanoyl, anteiso-C17) + Glycerol 3-phosphate -> CMP + proton + Phosphatidylglycerophosphate (14-methyl-hexadecanoyl, anteiso-C17)  (cytosol)
   Genes: ACINCANBC1_RS16480

91. anteisoheptadecanoyl-Phosphatidylglycerophosphate phosphohydrolase, EC 3.1.3.27
   Water + Phosphatidylglycerophosphate (14-methyl-hexadecanoyl, anteiso-C17) -> Phosphatidylglycerol (14-methyl-hexadecanoyl, anteiso-C17) + hydrogenphosphate  (cytosol)
   Genes: ACINCANBC1_RS0104315

92. anteisoheptadecanoyl-CDPdiacylglycerol-serine O-phosphatidyltransferase, EC 2.7.8.8
   CDP-1,2-dianteisoheptadecanoylglycerol (14-methyl-hexadecanoyl, anteiso-C17) + L-serine -> CMP + proton + Phosphatidylserine (14-methyl-hexadecanoyl, anteiso-C17)  (cytosol)
   Genes: ACINCANBC1_RS11640

93. anteisoheptadecanoyl-phosphatidylserine decarboxylase, EC 4.1.1.65
   proton + Phosphatidylserine (14-methyl-hexadecanoyl, anteiso-C17) -> Carbon dioxide + Phosphatidylethanolamine (14-methyl-hexadecanoyl, anteiso-C17)  (cytosol)
   Genes: ACINCANBC1_RS09595

94. isotetradecanoyl-glycerol-3-phosphate O-acyltransferase, EC 2.3.1.15
   Glycerol 3-phosphate + proton + fa1coa,Iso-C14:0 CoA Isotetradecanoyl-CoA -> 1-isotetradecanoyl-sn-glycerol 3-phosphate (12-methyl-tridecanoyl, iso-C14) + Coenzyme A  (cytosol)
   Genes: ACINCANBC1_RS12020

95. isotetradecanoyl-1-acylglycerol-3-phosphate O-acyltransferase, EC 2.3.1.51
   1-isotetradecanoyl-sn-glycerol 3-phosphate (12-methyl-tridecanoyl, iso-C14) + fa1coa,Iso-C14:0 CoA Isotetradecanoyl-CoA -> Coenzyme A + proton + 1,2-diisotetradecanoyl-sn-glycerol 3-phosphate (12-methyl-tridecanoyl, iso-C14)  (cytosol)
   Genes: ACINCANBC1_RS08905 or ACINCANBC1_RS16960

Subsystem: Glycerophospholipid metabolism